Pathway: Biosynthesis of secondary metabolites - Verticillium dahliae (part 1 of 3)
KEGG pathway vda01110
Organism: Verticillium dahliae (Eukaryotes > Fungi > Ascomycetes > Sordariomycetes)
Genes are placed on KEGG's reference pathway by orthology. The organism may not use every step.
Class: Pathway map

Ergocalciferol biosynthesis, FPP => ergosterol/ergocalciferol (module M00102, complete in this genome):
Step 1: trans,trans-Farnesyl diphosphate <=> Presqualene diphosphate. 2 trans,trans-Farnesyl diphosphate <=> Diphosphate + Presqualene diphosphate (R00702, EC 2.5.1.21). Catalysed by farnesyl-diphosphate farnesyltransferase: VDAG_06011.
Step 2: Presqualene diphosphate <=> Squalene. Presqualene diphosphate + NADPH + H+ <=> Diphosphate + Squalene + NADP+ (R02872, EC 2.5.1.21). Catalysed by farnesyl-diphosphate farnesyltransferase: VDAG_06011.
Step 3: Squalene <=> (S)-2,3-Epoxysqualene. Squalene + Oxygen + [Reduced NADPH---hemoprotein reductase] <=> (S)-2,3-Epoxysqualene + [Oxidized NADPH---hemoprotein reductase] + H2O (R02874, EC 1.14.14.17). Catalysed by squalene monooxygenase: VDAG_01934.
Step 4: (S)-2,3-Epoxysqualene <=> Lanosterol (R03199, EC 5.4.99.7). Catalysed by lanosterol synthase: VDAG_01664, VDAG_09360.
Step 5: Lanosterol <=> 4,4-Dimethyl-5alpha-cholesta-8,14,24-trien-3beta-ol. Lanosterol + 3 [Reduced NADPH---hemoprotein reductase] + 3 Oxygen <=> 4,4-Dimethyl-5alpha-cholesta-8,14,24-trien-3beta-ol + Formate + 3 [Oxidized NADPH---hemoprotein reductase] + 4 H2O (R05640, EC 1.14.14.154). Catalysed by sterol 14alpha-demethylase: VDAG_04380.
Step 6: 4,4-Dimethyl-5alpha-cholesta-8,14,24-trien-3beta-ol <=> 14-Demethyllanosterol. 14-Demethyllanosterol + NADP+ <=> 4,4-Dimethyl-5alpha-cholesta-8,14,24-trien-3beta-ol + NADPH + H+ (R05639, EC 1.3.1.70). Catalysed by Delta14-sterol reductase: VDAG_09749.
Step 7: 14-Demethyllanosterol <=> 4alpha-Methylzymosterol-4-carboxylate. 14-Demethyllanosterol + 6 Ferrocytochrome b5 + 3 Oxygen + 6 H+ <=> 4alpha-Methylzymosterol-4-carboxylate + 6 Ferricytochrome b5 + 4 H2O (R07509, EC 1.14.18.9). Catalysed by methylsterol monooxygenase: VDAG_08931.
Step 8: 4alpha-Methylzymosterol-4-carboxylate <=> 3-Keto-4-methylzymosterol. 4alpha-Methylzymosterol-4-carboxylate + NADP+ <=> 3-Keto-4-methylzymosterol + NADPH + H+ + CO2 (R07494, EC 1.1.1.170). Catalysed by sterol-4alpha-carboxylate 3-dehydrogenase (decarboxylating): VDAG_04277.
Step 9: 3-Keto-4-methylzymosterol <=> 4alpha-Methylzymosterol. 3-Keto-4-methylzymosterol + NADPH + H+ <=> 4alpha-Methylzymosterol + NADP+ (R07495, EC 1.1.1.270). Catalysed by 3-keto steroid reductase: VDAG_01545.
Step 10: 4alpha-Methylzymosterol <=> 4alpha-Carboxy-5alpha-cholesta-8,24-dien-3beta-ol. 4alpha-Methylzymosterol + 6 Ferrocytochrome b5 + 3 Oxygen + 6 H+ <=> 4alpha-Carboxy-5alpha-cholesta-8,24-dien-3beta-ol + 6 Ferricytochrome b5 + 4 H2O (R12403, EC 1.14.18.9). Catalysed by methylsterol monooxygenase: VDAG_08931.
Step 11: 4alpha-Carboxy-5alpha-cholesta-8,24-dien-3beta-ol <=> Zymosterone. 4alpha-Carboxy-5alpha-cholesta-8,24-dien-3beta-ol + NADP+ <=> Zymosterone + NADPH + H+ + CO2 (R12404, EC 1.1.1.170). Catalysed by sterol-4alpha-carboxylate 3-dehydrogenase (decarboxylating): VDAG_04277.
Step 12: Zymosterone <=> Zymosterol. Zymosterone + NADPH + H+ <=> Zymosterol + NADP+ (R12405, EC 1.1.1.270). Catalysed by 3-keto steroid reductase: VDAG_01545.
Step 13: Zymosterol <=> Fecosterol. S-Adenosyl-L-methionine + Zymosterol <=> S-Adenosyl-L-homocysteine + Fecosterol (R04427, EC 2.1.1.41). Catalysed by sterol 24-C-methyltransferase: VDAG_01643, VDAG_06572.
Step 14: Fecosterol <=> Episterol (R07497). Catalysed by C-8 sterol isomerase: VDAG_01363.
Step 15: Episterol <=> 5-Dehydroepisterol. Episterol + 2 Ferrocytochrome b5 + Oxygen + 2 H+ <=> 5-Dehydroepisterol + 2 Ferricytochrome b5 + 2 H2O (R07491, EC 1.14.19.20). Catalysed by Delta7-sterol 5-desaturase: VDAG_00248, VDAG_06314.
Step 16: 5-Dehydroepisterol <=> Ergosta-5,7,22,24(28)-tetraen-3beta-ol. 5-Dehydroepisterol + NADPH + H+ + Oxygen <=> Ergosta-5,7,22,24(28)-tetraen-3beta-ol + NADP+ + 2 H2O (R07506, EC 1.14.19.41). Catalysed by sterol 22-desaturase: VDAG_00367, VDAG_08476.
Step 17: Ergosta-5,7,22,24(28)-tetraen-3beta-ol <=> Ergosterol. Ergosterol + NADP+ <=> Ergosta-5,7,22,24(28)-tetraen-3beta-ol + NADPH + H+ (R05641, EC 1.3.1.71). Catalysed by Delta24(24(1))-sterol reductase: VDAG_00245, VDAG_06020.
Step 18: Ergosterol => Vitamin D2. Ergosterol + hn <=> Vitamin D2 (R03677). Non-enzymatic.

Valine/isoleucine biosynthesis, pyruvate => valine / 2-oxobutanoate => isoleucine (module M00019, complete in this genome):
Step 1: Pyruvate <=> (S)-2-Acetolactate. (S)-2-Acetolactate + CO2 <=> 2 Pyruvate (R00226, EC 2.2.1.6). Catalysed by acetolactate synthase I/II/III large subunit: VDAG_07872; acetolactate synthase I/III small subunit: VDAG_01958.
Step 2: (S)-2-Acetolactate <=> 3-Hydroxy-3-methyl-2-oxobutanoic acid (R05071, EC 1.1.1.86). Catalysed by ketol-acid reductoisomerase: VDAG_08589.
Step 3: 3-Hydroxy-3-methyl-2-oxobutanoic acid <=> (R)-2,3-Dihydroxy-3-methylbutanoate. (R)-2,3-Dihydroxy-3-methylbutanoate + NADP+ <=> 3-Hydroxy-3-methyl-2-oxobutanoic acid + NADPH + H+ (R04440, EC 1.1.1.86). Catalysed by ketol-acid reductoisomerase: VDAG_08589.
Alternative to steps 2-3: (S)-2-Acetolactate => (R)-2,3-Dihydroxy-3-methylbutanoate. (R)-2,3-Dihydroxy-3-methylbutanoate + NADP+ <=> (S)-2-Acetolactate + NADPH + H+ (R04439, EC 1.1.1.86). Catalysed by ketol-acid reductoisomerase: VDAG_08589.
Step 4: (R)-2,3-Dihydroxy-3-methylbutanoate <=> 3-Methyl-2-oxobutanoic acid. (R)-2,3-Dihydroxy-3-methylbutanoate <=> 3-Methyl-2-oxobutanoic acid + H2O (R04441, EC 4.2.1.9). Catalysed by dihydroxy-acid dehydratase: VDAG_04620, VDAG_09671.
Step 5: 3-Methyl-2-oxobutanoic acid <=> L-Valine. L-Valine + 2-Oxoglutarate <=> 3-Methyl-2-oxobutanoic acid + L-Glutamate (R01214, EC 2.6.1.42). Catalysed by branched-chain amino acid aminotransferase: VDAG_01637, VDAG_01845, VDAG_02852, VDAG_05985.
Step 6: New starting compound: 2-Oxobutanoate <=> (S)-2-Aceto-2-hydroxybutanoate. Pyruvate + 2-Oxobutanoate <=> (S)-2-Aceto-2-hydroxybutanoate + CO2 (R08648, EC 2.2.1.6). Catalysed by acetolactate synthase I/II/III large subunit: VDAG_07872; acetolactate synthase I/III small subunit: VDAG_01958.
Step 7: (S)-2-Aceto-2-hydroxybutanoate <=> (R)-3-Hydroxy-3-methyl-2-oxopentanoate (R05069, EC 1.1.1.86). Catalysed by ketol-acid reductoisomerase: VDAG_08589.
Step 8: (R)-3-Hydroxy-3-methyl-2-oxopentanoate <=> (R)-2,3-Dihydroxy-3-methylpentanoate. (R)-2,3-Dihydroxy-3-methylpentanoate + NADP+ <=> (R)-3-Hydroxy-3-methyl-2-oxopentanoate + NADPH + H+ (R05068, EC 1.1.1.86). Catalysed by ketol-acid reductoisomerase: VDAG_08589.
Step 9: (R)-2,3-Dihydroxy-3-methylpentanoate <=> (S)-3-Methyl-2-oxopentanoic acid. (R)-2,3-Dihydroxy-3-methylpentanoate <=> (S)-3-Methyl-2-oxopentanoic acid + H2O (R05070, EC 4.2.1.9). Catalysed by dihydroxy-acid dehydratase: VDAG_04620, VDAG_09671.
Step 10: (S)-3-Methyl-2-oxopentanoic acid <=> L-Isoleucine. L-Isoleucine + 2-Oxoglutarate <=> (S)-3-Methyl-2-oxopentanoic acid + L-Glutamate (R02199, EC 2.6.1.42). Catalysed by branched-chain amino acid aminotransferase: VDAG_01637, VDAG_01845, VDAG_02852, VDAG_05985.

Histidine biosynthesis, PRPP => histidine (module M00026, complete in this genome):
Step 1: 5-Phospho-alpha-D-ribose 1-diphosphate <=> 1-(5-Phospho-D-ribosyl)-ATP. 1-(5-Phospho-D-ribosyl)-ATP + Diphosphate <=> ATP + 5-Phospho-alpha-D-ribose 1-diphosphate (R01071, EC 2.4.2.17). Catalysed by ATP phosphoribosyltransferase: VDAG_08760.
Step 2: 1-(5-Phospho-D-ribosyl)-ATP <=> Phosphoribosyl-AMP. 1-(5-Phospho-D-ribosyl)-ATP + H2O <=> Phosphoribosyl-AMP + Diphosphate (R04035, EC 3.6.1.31). Catalysed by phosphoribosyl-ATP pyrophosphohydrolase / phosphoribosyl-AMP cyclohydrolase / histidinol dehydrogenase: VDAG_06876.
Step 3: Phosphoribosyl-AMP <=> 5-(5-Phospho-D-ribosylaminoformimino)-1-(5-phosphoribosyl)-imidazole-4-carboxamide. Phosphoribosyl-AMP + H2O <=> 5-(5-Phospho-D-ribosylaminoformimino)-1-(5-phosphoribosyl)-imidazole-4-carboxamide (R04037, EC 3.5.4.19). Catalysed by phosphoribosyl-ATP pyrophosphohydrolase / phosphoribosyl-AMP cyclohydrolase / histidinol dehydrogenase: VDAG_06876.
Step 4: 5-(5-Phospho-D-ribosylaminoformimino)-1-(5-phosphoribosyl)-imidazole-4-carboxamide <=> N-(5'-Phospho-D-1'-ribulosylformimino)-5-amino-1-(5''-phospho-D-ribosyl)-4-imidazolecarboxamide (R04640, EC 5.3.1.16). Catalysed by phosphoribosylformimino-5-aminoimidazole carboxamide ribotide isomerase: VDAG_06549.
Step 5: N-(5'-Phospho-D-1'-ribulosylformimino)-5-amino-1-(5''-phospho-D-ribosyl)-4-imidazolecarboxamide <=> D-erythro-1-(Imidazol-4-yl)glycerol 3-phosphate. N-(5'-Phospho-D-1'-ribulosylformimino)-5-amino-1-(5''-phospho-D-ribosyl)-4-imidazolecarboxamide + L-Glutamine <=> D-erythro-1-(Imidazol-4-yl)glycerol 3-phosphate + 1-(5'-Phosphoribosyl)-5-amino-4-imidazolecarboxamide + L-Glutamate (R04558, EC 4.3.2.10). Catalysed by imidazole glycerol-phosphate synthase: VDAG_00021.
Step 6: D-erythro-1-(Imidazol-4-yl)glycerol 3-phosphate <=> 3-(Imidazol-4-yl)-2-oxopropyl phosphate. D-erythro-1-(Imidazol-4-yl)glycerol 3-phosphate <=> 3-(Imidazol-4-yl)-2-oxopropyl phosphate + H2O (R03457, EC 4.2.1.19). Catalysed by imidazoleglycerol-phosphate dehydratase: VDAG_08484.
Step 7: 3-(Imidazol-4-yl)-2-oxopropyl phosphate <=> L-Histidinol phosphate. L-Histidinol phosphate + 2-Oxoglutarate <=> 3-(Imidazol-4-yl)-2-oxopropyl phosphate + L-Glutamate (R03243, EC 2.6.1.9). Catalysed by histidinol-phosphate aminotransferase: VDAG_00599.
Step 8: L-Histidinol phosphate <=> L-Histidinol. L-Histidinol phosphate + H2O <=> L-Histidinol + Orthophosphate (R03013, EC 3.1.3.15). Catalysed by histidinol-phosphatase (PHP family): VDAG_10439.
Step 9: L-Histidinol <=> L-Histidinal. L-Histidinol + NAD+ <=> L-Histidinal + NADH + H+ (R03012, EC 1.1.1.23). Catalysed by phosphoribosyl-ATP pyrophosphohydrolase / phosphoribosyl-AMP cyclohydrolase / histidinol dehydrogenase: VDAG_06876.
Step 10: L-Histidinal <=> L-Histidine. L-Histidinal + H2O + NAD+ <=> L-Histidine + NADH + H+ (R01163, EC 1.1.1.23). Catalysed by phosphoribosyl-ATP pyrophosphohydrolase / phosphoribosyl-AMP cyclohydrolase / histidinol dehydrogenase: VDAG_06876.

Heme biosynthesis, animals and fungi, glycine => heme (module M00868, complete in this genome):
Step 1: Glycine <=> 5-Aminolevulinate. Succinyl-CoA + Glycine <=> 5-Aminolevulinate + CoA + CO2 (R00830, EC 2.3.1.37). Catalysed by 5-aminolevulinate synthase: VDAG_06343.
Step 2: 5-Aminolevulinate <=> Porphobilinogen. 2 5-Aminolevulinate <=> Porphobilinogen + 2 H2O (R00036, EC 4.2.1.24). Catalysed by porphobilinogen synthase: VDAG_08605.
Step 3: Porphobilinogen <=> Hydroxymethylbilane. 4 Porphobilinogen + H2O <=> Hydroxymethylbilane + 4 Ammonia (R00084, EC 2.5.1.61). Catalysed by hydroxymethylbilane synthase: VDAG_05062.
Step 4: Hydroxymethylbilane <=> Uroporphyrinogen III. Hydroxymethylbilane <=> Uroporphyrinogen III + H2O (R03165, EC 4.2.1.75). Catalysed by uroporphyrinogen-III synthase: VDAG_09445.
Step 5: Uroporphyrinogen III <=> Coproporphyrinogen III. Uroporphyrinogen III <=> Coproporphyrinogen III + 4 CO2 (R03197, EC 4.1.1.37). Catalysed by uroporphyrinogen decarboxylase: VDAG_08717.
Step 6: Coproporphyrinogen III <=> Protoporphyrinogen IX. Coproporphyrinogen III + Oxygen <=> Protoporphyrinogen IX + 2 CO2 + 2 H2O (R03220, EC 1.3.3.3). Catalysed by coproporphyrinogen III oxidase: VDAG_01226.
Step 7: Protoporphyrinogen IX <=> Protoporphyrin. Protoporphyrinogen IX + 3 Oxygen <=> Protoporphyrin + 3 Hydrogen peroxide (R03222, EC 1.3.3.4). Catalysed by protoporphyrinogen/coproporphyrinogen III oxidase: VDAG_04485.
Step 8: Protoporphyrin <=> Heme. Protoporphyrin + Fe2+ <=> Heme + 2 H+ (R00310, EC 4.98.1.1). Catalysed by protoporphyrin/coproporphyrin ferrochelatase: VDAG_10248.

Shikimate pathway, phosphoenolpyruvate + erythrose-4P => chorismate (module M00022, complete in this genome):
Step 1: Phosphoenolpyruvate + D-Erythrose 4-phosphate <=> 2-Dehydro-3-deoxy-D-arabino-heptonate 7-phosphate. Phosphoenolpyruvate + D-Erythrose 4-phosphate + H2O <=> 2-Dehydro-3-deoxy-D-arabino-heptonate 7-phosphate + Orthophosphate (R01826, EC 2.5.1.54). Catalysed by 3-deoxy-7-phosphoheptulonate synthase: VDAG_04453, VDAG_04769, VDAG_06820.
Step 2: 2-Dehydro-3-deoxy-D-arabino-heptonate 7-phosphate <=> 3-Dehydroquinate. 2-Dehydro-3-deoxy-D-arabino-heptonate 7-phosphate <=> 3-Dehydroquinate + Orthophosphate (R03083, EC 4.2.3.4). Catalysed by 3-dehydroquinate synthase: VDAG_08289; pentafunctional AROM polypeptide: VDAG_10038.
Step 3: 3-Dehydroquinate <=> 3-Dehydroshikimate. 3-Dehydroquinate <=> 3-Dehydroshikimate + H2O (R03084, EC 4.2.1.10). Catalysed by 3-dehydroquinate dehydratase I: VDAG_00068; 3-dehydroquinate dehydratase II: VDAG_08173; pentafunctional AROM polypeptide: VDAG_10038.
Step 4: 3-Dehydroshikimate <=> Shikimate. Shikimate + NADP+ <=> 3-Dehydroshikimate + NADPH + H+ (R02413, EC 1.1.1.25). Catalysed by pentafunctional AROM polypeptide: VDAG_10038.
Step 5: Shikimate <=> Shikimate 3-phosphate. ATP + Shikimate <=> ADP + Shikimate 3-phosphate (R02412, EC 2.7.1.71). Catalysed by pentafunctional AROM polypeptide: VDAG_10038.
Step 6: Shikimate 3-phosphate <=> 5-O-(1-Carboxyvinyl)-3-phosphoshikimate. Phosphoenolpyruvate + Shikimate 3-phosphate <=> Orthophosphate + 5-O-(1-Carboxyvinyl)-3-phosphoshikimate (R03460, EC 2.5.1.19). Catalysed by pentafunctional AROM polypeptide: VDAG_10038.
Step 7: 5-O-(1-Carboxyvinyl)-3-phosphoshikimate <=> Chorismate. 5-O-(1-Carboxyvinyl)-3-phosphoshikimate <=> Chorismate + Orthophosphate (R01714, EC 4.2.3.5). Catalysed by chorismate synthase: VDAG_07695.

Tryptophan biosynthesis, chorismate => tryptophan (module M00023, complete in this genome):
Step 1: Chorismate <=> Anthranilate. Chorismate + Ammonia <=> Anthranilate + Pyruvate + H2O (R00985, EC 4.1.3.27). Catalysed by anthranilate synthase component I: VDAG_07049; anthranilate synthase / indole-3-glycerol phosphate synthase / phosphoribosylanthranilate isomerase: VDAG_05738. Alternatively: Chorismate + L-Glutamine <=> Anthranilate + Pyruvate + L-Glutamate (R00986, EC 4.1.3.27). Catalysed by anthranilate synthase component I: VDAG_07049; anthranilate synthase / indole-3-glycerol phosphate synthase / phosphoribosylanthranilate isomerase: VDAG_05738.
Step 2: Anthranilate <=> N-(5-Phospho-D-ribosyl)anthranilate. N-(5-Phospho-D-ribosyl)anthranilate + Diphosphate <=> Anthranilate + 5-Phospho-alpha-D-ribose 1-diphosphate (R01073, EC 2.4.2.18). Catalysed by anthranilate phosphoribosyltransferase: VDAG_07820.
Step 3: N-(5-Phospho-D-ribosyl)anthranilate <=> 1-(2-Carboxyphenylamino)-1-deoxy-D-ribulose 5-phosphate (R03509, EC 5.3.1.24). Catalysed by anthranilate synthase / indole-3-glycerol phosphate synthase / phosphoribosylanthranilate isomerase: VDAG_05738.
Step 4: 1-(2-Carboxyphenylamino)-1-deoxy-D-ribulose 5-phosphate <=> Indoleglycerol phosphate. 1-(2-Carboxyphenylamino)-1-deoxy-D-ribulose 5-phosphate <=> Indoleglycerol phosphate + CO2 + H2O (R03508, EC 4.1.1.48). Catalysed by anthranilate synthase / indole-3-glycerol phosphate synthase / phosphoribosylanthranilate isomerase: VDAG_05738.
Step 5: Indoleglycerol phosphate <=> L-Tryptophan. L-Serine + Indoleglycerol phosphate <=> L-Tryptophan + D-Glyceraldehyde 3-phosphate + H2O (R02722, EC 4.2.1.20). Catalysed by tryptophan synthase: VDAG_01254.

Glyoxylate cycle (module M00012, complete in this genome):
Step 1: Acetyl-CoA + Oxaloacetate <=> Citrate. Citrate + CoA <=> Acetyl-CoA + H2O + Oxaloacetate (R00351, EC 2.3.3.1, 2.3.3.5). Catalysed by citrate synthase: VDAG_03946; 2-methylcitrate synthase: VDAG_02769.
Step 2: Citrate <=> cis-Aconitate. Citrate <=> cis-Aconitate + H2O (R01325, EC 4.2.1.3). Catalysed by aconitate hydratase: VDAG_02332.
Step 3: cis-Aconitate <=> Isocitrate. Isocitrate <=> cis-Aconitate + H2O (R01900, EC 4.2.1.3). Catalysed by aconitate hydratase: VDAG_02332.
Step 4: Isocitrate <=> Glyoxylate. Isocitrate <=> Succinate + Glyoxylate (R00479, EC 4.1.3.1). Catalysed by isocitrate/methylisocitrate lyase: VDAG_02768.
Step 5: Acetyl-CoA + Glyoxylate <=> (S)-Malate. (S)-Malate + CoA <=> Acetyl-CoA + H2O + Glyoxylate (R00472, EC 2.3.3.9). Catalysed by malate synthase: VDAG_01774.
Step 6: (S)-Malate <=> Oxaloacetate. (S)-Malate + NAD+ <=> Oxaloacetate + NADH + H+ (R00342, EC 1.1.1.37). Catalysed by malate dehydrogenase: VDAG_06317, VDAG_08259.

Threonine biosynthesis, aspartate => homoserine => threonine (module M00018, complete in this genome):
Step 1: L-Aspartate <=> 4-Phospho-L-aspartate. ATP + L-Aspartate <=> ADP + 4-Phospho-L-aspartate (R00480, EC 2.7.2.4). Catalysed by aspartate kinase: VDAG_01396.
Step 2: 4-Phospho-L-aspartate <=> L-Aspartate 4-semialdehyde. L-Aspartate 4-semialdehyde + Orthophosphate + NADP+ <=> 4-Phospho-L-aspartate + NADPH + H+ (R02291, EC 1.2.1.11). Catalysed by aspartate-semialdehyde dehydrogenase: VDAG_02459.
Step 3: L-Aspartate 4-semialdehyde <=> L-Homoserine. L-Homoserine + NAD+ <=> L-Aspartate 4-semialdehyde + NADH + H+ (R01773, EC 1.1.1.3). Catalysed by homoserine dehydrogenase: VDAG_10103. Alternatively: L-Homoserine + NADP+ <=> L-Aspartate 4-semialdehyde + NADPH + H+ (R01775, EC 1.1.1.3). Catalysed by homoserine dehydrogenase: VDAG_10103.
Step 4: L-Homoserine <=> O-Phospho-L-homoserine. ATP + L-Homoserine <=> ADP + O-Phospho-L-homoserine (R01771, EC 2.7.1.39). Catalysed by homoserine kinase: VDAG_01850.
Step 5: O-Phospho-L-homoserine <=> L-Threonine. O-Phospho-L-homoserine + H2O <=> L-Threonine + Orthophosphate (R01466, EC 4.2.3.1). Catalysed by threonine synthase: VDAG_01999.

Lycopene biosynthesis, geranylgeranyl-PP => lycopene (module M00097, complete in this genome):
Step 1: Geranylgeranyl diphosphate <=> Prephytoene diphosphate. 2 Geranylgeranyl diphosphate <=> Diphosphate + Prephytoene diphosphate (R02065, EC 2.5.1.32). Catalysed by 15-cis-phytoene synthase / lycopene beta-cyclase: VDAG_00319.
Step 2: Prephytoene diphosphate <=> 15-cis-Phytoene. Prephytoene diphosphate <=> Diphosphate + 15-cis-Phytoene (R04218, EC 2.5.1.32). Catalysed by 15-cis-phytoene synthase / lycopene beta-cyclase: VDAG_00319.
Step 3: 15-cis-Phytoene <=> 15,9'-dicis-Phytofluene. Reaction R09653. No gene is listed for this step.
Step 4: 15,9'-dicis-Phytofluene <=> 9,15,9'-tricis-zeta-Carotene. Reaction R09654. No gene is listed for this step.
Step 5: 9,15,9'-tricis-zeta-Carotene <=> 9,9'-dicis-zeta-Carotene. Reaction R09655. No gene is listed for this step.
Step 6: 9,9'-dicis-zeta-Carotene <=> 7,9,9'-tricis-Neurosporene. Reaction R09656. No gene is listed for this step.
Step 7: 7,9,9'-tricis-Neurosporene <=> 7,9,7',9'-tetracis-Lycopene. Reaction R09658. No gene is listed for this step.
Step 8: 7,9,7',9'-tetracis-Lycopene <=> Lycopene. Reaction R07512. No gene is listed for this step.
Step 9: From the product of step 2: 15-cis-Phytoene <=> all-trans-Phytofluene. 15-cis-Phytoene + Acceptor <=> all-trans-Phytofluene + Reduced acceptor (R09692, EC 1.3.99.30). Catalysed by phytoene desaturase (3,4-didehydrolycopene-forming): VDAG_00320.
Step 10: all-trans-Phytofluene <=> all-trans-zeta-Carotene. all-trans-Phytofluene + Acceptor <=> all-trans-zeta-Carotene + Reduced acceptor (R04787, EC 1.3.99.30). Catalysed by phytoene desaturase (3,4-didehydrolycopene-forming): VDAG_00320.
Step 11: all-trans-zeta-Carotene <=> all-trans-Neurosporene. all-trans-zeta-Carotene + Reduced acceptor + Oxygen <=> all-trans-Neurosporene + 2 H2O + Acceptor (R04798, EC 1.3.99.30). Catalysed by phytoene desaturase (3,4-didehydrolycopene-forming): VDAG_00320.
Step 12: all-trans-Neurosporene <=> Lycopene. all-trans-Neurosporene + Reduced acceptor + Oxygen <=> Lycopene + Acceptor + 2 H2O (R04800, EC 1.3.99.30). Catalysed by phytoene desaturase (3,4-didehydrolycopene-forming): VDAG_00320.

Leucine biosynthesis, 2-oxoisovalerate => 2-oxoisocaproate (module M00432, complete in this genome):
Step 1: 3-Methyl-2-oxobutanoic acid + Acetyl-CoA <=> alpha-Isopropylmalate. alpha-Isopropylmalate + CoA <=> Acetyl-CoA + 3-Methyl-2-oxobutanoic acid + H2O (R01213, EC 2.3.3.13). Catalysed by 2-isopropylmalate synthase: VDAG_03299.
Step 2: alpha-Isopropylmalate <=> (2R,3S)-3-Isopropylmalate. alpha-Isopropylmalate <=> 2-Isopropylmaleate + H2O (R03968, EC 4.2.1.33). Catalysed by 3-isopropylmalate dehydratase: VDAG_00564. Then: (2R,3S)-3-Isopropylmalate <=> 2-Isopropylmaleate + H2O (R04001, EC 4.2.1.33). Catalysed by 3-isopropylmalate dehydratase: VDAG_00564.
Step 3: (2R,3S)-3-Isopropylmalate => 4-Methyl-2-oxopentanoate. (2R,3S)-3-Isopropylmalate + NAD+ <=> (2S)-2-Isopropyl-3-oxosuccinate + NADH + H+ (R04426, EC 1.1.1.85). Catalysed by 3-isopropylmalate dehydrogenase: VDAG_05325, VDAG_06467. Then: 4-Methyl-2-oxopentanoate + CO2 <=> (2S)-2-Isopropyl-3-oxosuccinate (R01652). Non-enzymatic.

Neurosporaxanthin biosynthesis, fungi, lycopene => neurosporaxanthin (module M01042, complete in this genome):
Step 1: Lycopene <=> 3,4-Dehydrolycopene. Lycopene + Reduced acceptor + Oxygen <=> 3,4-Dehydrolycopene + Acceptor + H2O (R07518, EC 1.3.99.30). Catalysed by phytoene desaturase (3,4-didehydrolycopene-forming): VDAG_00320.
Step 2: 3,4-Dehydrolycopene <=> Torulene (R10508, EC 5.5.1.19). Catalysed by 15-cis-phytoene synthase / lycopene beta-cyclase: VDAG_00319.
Step 3: Torulene <=> 4'-Apo-beta,psi-caroten-4'-al. Torulene + Oxygen <=> 4'-Apo-beta,psi-caroten-4'-al + 3-Methyl-2-butenal (R09782, EC 1.13.11.59). Catalysed by torulene dioxygenase: VDAG_06707, VDAG_09324.
Step 4: 4'-Apo-beta,psi-caroten-4'-al <=> Neurosporaxanthin. 4'-Apo-beta,psi-caroten-4'-al + NAD+ + H2O <=> Neurosporaxanthin + NADH + H+ (R09783, EC 1.2.1.82). Catalysed by beta-apo-4'-carotenal oxygenase: VDAG_01487.

Ferricrocin biosynthesis, ornithine => ferricrocin (module M01070, complete in this genome):
Step 1: L-Ornithine => N5-Hydroxy-L-ornithine. L-Ornithine + NADPH + H+ + Oxygen <=> N5-Hydroxy-L-ornithine + NADP+ + H2O (R10789, EC 1.14.13.195, 1.14.13.196). Catalysed by L-ornithine N5-monooxygenase: VDAG_05313.
Step 2: N5-Hydroxy-L-ornithine => N5-Acetyl-N5-hydroxy-L-ornithine. N5-Hydroxy-L-ornithine + Acetyl-CoA <=> N5-Acetyl-N5-hydroxy-L-ornithine + CoA (R13749, EC 2.3.1.-). Catalysed by N5-hydroxyornithine acetyltransferase: VDAG_03788.
Step 3: N5-Acetyl-N5-hydroxy-L-ornithine => Ferricrocin. 3 N5-Acetyl-N5-hydroxy-L-ornithine + 2 Glycine + L-Serine <=> Ferricrocin (R13750). Catalysed by ferricrocin synthase: VDAG_05314.

Heme biosynthesis, plants and bacteria, glutamate => heme (module M00121, partly present):
Step 1: L-Glutamate <=> L-Glutamyl-tRNA(Glu). tRNA(Glu) + L-Glutamate + ATP <=> L-Glutamyl-tRNA(Glu) + Diphosphate + AMP (R05578, EC 6.1.1.17). Catalysed by glutamyl-tRNA synthetase: VDAG_05026, VDAG_05696.
Step 2: L-Glutamyl-tRNA(Glu) <=> (S)-4-Amino-5-oxopentanoate. Reaction R04109. No gene is listed for this step.
Step 3: (S)-4-Amino-5-oxopentanoate <=> 5-Aminolevulinate. 5-Aminolevulinate <=> (S)-4-Amino-5-oxopentanoate (R02272, EC 5.4.3.8). Catalysed by glutamate-1-semialdehyde 2,1-aminomutase: VDAG_05446.
Step 4: 5-Aminolevulinate <=> Porphobilinogen. Reaction R00036 (VDAG_08605), as in step 2 of module M00868.
Step 5: Porphobilinogen <=> Hydroxymethylbilane. Reaction R00084 (VDAG_05062), as in step 3 of module M00868.
Step 6: Hydroxymethylbilane <=> Uroporphyrinogen III. Reaction R03165 (VDAG_09445), as in step 4 of module M00868.
Step 7: Uroporphyrinogen III <=> Coproporphyrinogen III. Reaction R03197 (VDAG_08717), as in step 5 of module M00868.
Step 8: Coproporphyrinogen III <=> Protoporphyrinogen IX. Reaction R03220 (VDAG_01226), as in step 6 of module M00868.
Step 9: Protoporphyrinogen IX <=> Protoporphyrin. Reaction R03222 (VDAG_04485), as in step 7 of module M00868.
Step 10: Protoporphyrin <=> Heme. Reaction R00310 (VDAG_10248), as in step 8 of module M00868.

Siroheme biosynthesis, glutamyl-tRNA => siroheme (module M00846, partly present):
Step 1: L-Glutamyl-tRNA(Glu) <=> (S)-4-Amino-5-oxopentanoate. Reaction R04109. No gene is listed for this step.
Step 2: (S)-4-Amino-5-oxopentanoate <=> 5-Aminolevulinate. Reaction R02272 (VDAG_05446), as in step 3 of module M00121.
Step 3: 5-Aminolevulinate <=> Porphobilinogen. Reaction R00036 (VDAG_08605), as in step 2 of module M00868.
Step 4: Porphobilinogen <=> Hydroxymethylbilane. Reaction R00084 (VDAG_05062), as in step 3 of module M00868.
Step 5: Hydroxymethylbilane <=> Uroporphyrinogen III. Reaction R03165 (VDAG_09445), as in step 4 of module M00868.
Step 6: Uroporphyrinogen III <=> Precorrin 2. 2 S-Adenosyl-L-methionine + Uroporphyrinogen III <=> 2 S-Adenosyl-L-homocysteine + Precorrin 2 (R03194, EC 2.1.1.107). Catalysed by uroporphyrin-III C-methyltransferase: VDAG_02810.
Step 7: Precorrin 2 <=> Sirohydrochlorin. Precorrin 2 + NAD+ <=> Sirohydrochlorin + NADH + H+ (R03947, EC 1.3.1.76). Catalysed by precorrin-2 dehydrogenase / sirohydrochlorin ferrochelatase: VDAG_08219.
Step 8: Sirohydrochlorin <=> Siroheme. Siroheme + 2 H+ <=> Fe2+ + Sirohydrochlorin (R02864, EC 4.99.1.4). Catalysed by precorrin-2 dehydrogenase / sirohydrochlorin ferrochelatase: VDAG_08219.

Riboflavin biosynthesis, plants and bacteria, GTP => riboflavin/FMN/FAD (module M00125, partly present):
Step 1: GTP <=> 2,5-Diamino-6-(5-phospho-D-ribosylamino)pyrimidin-4(3H)-one. GTP + 4 H2O <=> Formate + 2,5-Diamino-6-(5-phospho-D-ribosylamino)pyrimidin-4(3H)-one + 2 Orthophosphate (R00425, EC 3.5.4.25). Catalysed by GTP cyclohydrolase II: VDAG_02613.
Step 2: 2,5-Diamino-6-(5-phospho-D-ribosylamino)pyrimidin-4(3H)-one <=> 5-Amino-6-(5'-phosphoribosylamino)uracil. Reaction R03459. No gene is listed for this step.
Step 3: 5-Amino-6-(5'-phosphoribosylamino)uracil <=> 5-Amino-6-(5'-phospho-D-ribitylamino)uracil. Reaction R03458. No gene is listed for this step.
Step 4: 5-Amino-6-(5'-phospho-D-ribitylamino)uracil <=> 5-Amino-6-(1-D-ribitylamino)uracil. Reaction R07280. No gene is listed for this step.
Step 5: New starting compound: D-Ribulose 5-phosphate <=> L-3,4-Dihydroxybutan-2-one 4-phosphate. D-Ribulose 5-phosphate <=> L-3,4-Dihydroxybutan-2-one 4-phosphate + Formate (R07281, EC 4.1.99.12). Catalysed by 3,4-dihydroxy 2-butanone 4-phosphate synthase: VDAG_01564.
Step 6: 5-Amino-6-(1-D-ribitylamino)uracil + L-3,4-Dihydroxybutan-2-one 4-phosphate <=> 6,7-Dimethyl-8-(D-ribityl)lumazine. 5-Amino-6-(1-D-ribitylamino)uracil + L-3,4-Dihydroxybutan-2-one 4-phosphate <=> 6,7-Dimethyl-8-(D-ribityl)lumazine + 2 H2O + Orthophosphate (R04457, EC 2.5.1.78). Catalysed by 6,7-dimethyl-8-ribityllumazine synthase: VDAG_08804.
Step 7: 6,7-Dimethyl-8-(D-ribityl)lumazine <=> Riboflavin. 2 6,7-Dimethyl-8-(D-ribityl)lumazine <=> Riboflavin + 5-Amino-6-(1-D-ribitylamino)uracil (R00066, EC 2.5.1.9). Catalysed by riboflavin synthase: VDAG_03194.
Step 8: Riboflavin <=> FMN. ATP + Riboflavin <=> ADP + FMN (R00549, EC 2.7.1.26). Catalysed by riboflavin kinase: VDAG_01582.
Step 9: FMN <=> FAD. ATP + FMN <=> Diphosphate + FAD (R00161, EC 2.7.7.2). Catalysed by FAD synthetase: VDAG_07996.

Pantothenate biosynthesis, valine/L-aspartate => pantothenate (module M00119, partly present):
Step 1: L-Valine <=> 3-Methyl-2-oxobutanoic acid. Reaction R01214 (VDAG_01637, VDAG_01845, VDAG_02852, VDAG_05985), as in step 5 of module M00019.
Step 2: 3-Methyl-2-oxobutanoic acid <=> 2-Dehydropantoate. 5,10-Methylenetetrahydrofolate + 3-Methyl-2-oxobutanoic acid + H2O <=> Tetrahydrofolate + 2-Dehydropantoate (R01226, EC 2.1.2.11). Catalysed by 3-methyl-2-oxobutanoate hydroxymethyltransferase: VDAG_10056.
Step 3: 2-Dehydropantoate <=> (R)-Pantoate. (R)-Pantoate + NADP+ <=> 2-Dehydropantoate + NADPH + H+ (R02472, EC 1.1.1.169). Catalysed by 2-dehydropantoate 2-reductase: VDAG_07461, VDAG_10302.
Step 4: New starting compound: L-Aspartate <=> beta-Alanine. L-Aspartate <=> beta-Alanine + CO2 (R00489, EC 4.1.1.15). Catalysed by glutamate decarboxylase: VDAG_01819, VDAG_02259, VDAG_08189.
Step 5: (R)-Pantoate + beta-Alanine <=> Pantothenate. ATP + (R)-Pantoate + beta-Alanine <=> AMP + Diphosphate + Pantothenate (R02473, EC 6.3.2.1). Catalysed by pantoate--beta-alanine ligase: VDAG_10185.

C5 isoprenoid biosynthesis, mevalonate pathway (module M00095, partly present):
Step 1: Acetyl-CoA <=> Acetoacetyl-CoA. 2 Acetyl-CoA <=> CoA + Acetoacetyl-CoA (R00238, EC 2.3.1.16, 2.3.1.9). Catalysed by acetyl-CoA C-acetyltransferase: VDAG_00970, VDAG_09022; acetyl-CoA acyltransferase 1: VDAG_01631, VDAG_04957, VDAG_08146, VDAG_08250, VDAG_09090.
Step 2: Acetoacetyl-CoA + Acetyl-CoA <=> (S)-3-Hydroxy-3-methylglutaryl-CoA. (S)-3-Hydroxy-3-methylglutaryl-CoA + CoA <=> Acetyl-CoA + H2O + Acetoacetyl-CoA (R01978, EC 2.3.3.10). Catalysed by hydroxymethylglutaryl-CoA synthase: VDAG_10091.
Step 3: (S)-3-Hydroxy-3-methylglutaryl-CoA <=> (R)-Mevalonate. Reaction R02082. No gene is listed for this step.
Step 4: (R)-Mevalonate <=> (R)-5-Phosphomevalonate. ATP + (R)-Mevalonate <=> ADP + (R)-5-Phosphomevalonate (R02245, EC 2.7.1.36). Catalysed by mevalonate kinase: VDAG_09975.
Step 5: (R)-5-Phosphomevalonate <=> (R)-5-Diphosphomevalonate. ATP + (R)-5-Phosphomevalonate <=> ADP + (R)-5-Diphosphomevalonate (R03245, EC 2.7.4.2). Catalysed by phosphomevalonate kinase: VDAG_08056.
Step 6: (R)-5-Diphosphomevalonate <=> Isopentenyl diphosphate. ATP + (R)-5-Diphosphomevalonate <=> ADP + Orthophosphate + Isopentenyl diphosphate + CO2 (R01121, EC 4.1.1.33). Catalysed by diphosphomevalonate decarboxylase: VDAG_03794.
Step 7: Isopentenyl diphosphate <=> Dimethylallyl diphosphate. Reaction R01123. No gene is listed for this step.

Ornithine-ammonia cycle (module M00978, partly present):
Step 1: Ammonia <=> L-Glutamine. ATP + L-Glutamate + Ammonia <=> ADP + Orthophosphate + L-Glutamine (R00253, EC 6.3.1.2). Catalysed by glutamine synthetase: VDAG_00089, VDAG_02766, VDAG_05884.
Step 2: L-Glutamine <=> Carbamoyl phosphate. 2 ATP + L-Glutamine + HCO3- + H2O <=> 2 ADP + Orthophosphate + L-Glutamate + Carbamoyl phosphate (R00575, EC 6.3.5.5). Catalysed by carbamoyl-phosphate synthase large subunit: VDAG_04183; carbamoyl-phosphate synthase small subunit: VDAG_00348; carbamoyl-phosphate synthase / aspartate carbamoyltransferase: VDAG_00477.
Step 3: Carbamoyl phosphate <=> L-Citrulline. Carbamoyl phosphate + L-Ornithine <=> Orthophosphate + L-Citrulline (R01398, EC 2.1.3.3). Catalysed by ornithine carbamoyltransferase: VDAG_01957.
Step 4: L-Citrulline <=> N-(L-Arginino)succinate. ATP + L-Citrulline + L-Aspartate <=> AMP + Diphosphate + N-(L-Arginino)succinate (R01954, EC 6.3.4.5). Catalysed by argininosuccinate synthase: VDAG_10449.
Step 5: N-(L-Arginino)succinate <=> L-Arginine. N-(L-Arginino)succinate <=> Fumarate + L-Arginine (R01086, EC 4.3.2.1). Catalysed by argininosuccinate lyase: VDAG_00714.
Step 6: L-Arginine <=> CO2 + Ammonia. Reaction R13308. No gene is listed for this step.

C10-C20 isoprenoid biosynthesis, non-plant eukaryotes (module M00367, partly present):
Step 1: Dimethylallyl diphosphate + Isopentenyl diphosphate <=> Geranyl diphosphate. Dimethylallyl diphosphate + Isopentenyl diphosphate <=> Diphosphate + Geranyl diphosphate (R01658, EC 2.5.1.1). Catalysed by farnesyl diphosphate synthase: VDAG_08530; geranylgeranyl diphosphate synthase, type III: VDAG_08571.
